AGORA2 Bacillus cereus BDRD Cer4: Lipopolysaccharide biosynthesis
Organism: Bacillus cereus BDRD Cer4
3 reactions and 4 genes.

1. D-glycero-D-manno-heptose 1,7-bisphosphate phosphatase (GMHEPPA), EC 3.1.3.82, 3.1.3.83
   D-Glycero-D-manno-heptose 1,7-bisphosphate + H2O => D-Glycero-D-manno-heptose 1-phosphate + phosphate  (cytosol)
   Genes: BCERE0015_RS10840

2. 3-deoxy-manno-octulosonate cytidylyltransferase (KDOCT2), EC 2.7.7.38
   CTP + 3-Deoxy-D-manno-2-octulosonate => CMP-3-deoxy-D-manno-octulosonate + Diphosphate  (cytosol)
   Genes: BCERE0015_RS18470 or WP_000813592.1

3. dTDP-4-dehydrorhamnose reductase, reversible (TDPDRRr), EC 1.1.1.133
   dTDP-4-dehydro-6-deoxy-L-mannose(2-) + H+ + NADPH <=> dTDP-L-rhamnose + NADP+  (cytosol)
   Genes: BCERE0015_RS05820 or BCERE0015_RS05820

Genes: BCERE0015_RS10840, BCERE0015_RS18470, WP_000813592.1, BCERE0015_RS05820